Pyruvate metabolism in an organism or community that the file does not name
Subsystem of Model Exported from COBRA Toolbox (ashi198/GSMM_internship), a genome-scale metabolic model of an organism or community that the file does not name. It holds 46 reactions and 64 genes.

1. (S)-malate:NAD+ oxidoreductase (decarboxylating) (R00214)
   NAD+ + (S)-Malate <-> NADH + CO2 + Pyruvate + H+  (unknownCompartment1)
   Genes: WP_017110915.1 or WP_017104634.1
   Note: Included by getKEGGModelForOrganism (using HMMs)

2. pyruvate:thiamin diphosphate acetaldehydetransferase (decarboxylating) (R00014)
   Pyruvate + Thiamin diphosphate -> CO2 + 2-(alpha-Hydroxyethyl)thiamine diphosphate  (unknownCompartment1)
   Genes: WP_065105564.1 or WP_102281292.1 or WP_017108719.1 or WP_008219984.1
   Note: Included by getKEGGModelForOrganism (using HMMs)

3. 2-(alpha-Hydroxyethyl)thiamine diphosphate:lipoamide (R03270)
   2-(alpha-Hydroxyethyl)thiamine diphosphate + Enzyme N6-(lipoyl)lysine <-> Thiamin diphosphate + [Dihydrolipoyllysine-residue acetyltransferase] S-acetyldihydrolipoyllysine  (unknownCompartment1)
   Genes: WP_017108719.1
   Note: Included by getKEGGModelForOrganism (using HMMs)

4. acetyl-CoA:enzyme N6-(dihydrolipoyl)lysine S-acetyltransferase (R02569)
   Acetyl-CoA + Enzyme N6-(dihydrolipoyl)lysine <-> CoA + [Dihydrolipoyllysine-residue acetyltransferase] S-acetyldihydrolipoyllysine  (unknownCompartment1)
   Genes: WP_102296155.1
   Note: Included by getKEGGModelForOrganism (using HMMs)

5. (S)-Lactate:ferricytochrome-c 2-oxidoreductase (R00196)
   2 Ferricytochrome c + (S)-Lactate <-> Pyruvate + 2 H+ + 2 Ferrocytochrome c  (unknownCompartment1)
   Genes: WP_017083007.1
   Note: Included by getKEGGModelForOrganism (using HMMs)

6. (R)-Lactate:ferricytochrome-c 2-oxidoreductase (R00197)
   2 Ferricytochrome c + (R)-Lactate <-> Pyruvate + 2 H+ + 2 Ferrocytochrome c  (unknownCompartment1)
   Genes: WP_102297251.1
   Note: Included by getKEGGModelForOrganism (using HMMs)

7. ATP:pyruvate,water phosphotransferase (R00199)
   H2O + ATP + Pyruvate <-> Orthophosphate + AMP + Phosphoenolpyruvate  (unknownCompartment1)
   Genes: WP_102295897.1
   Note: Included by getKEGGModelForOrganism (using HMMs)

8. ATP:pyruvate 2-O-phosphotransferase (R00200)
   ATP + Pyruvate <-> ADP + Phosphoenolpyruvate  (unknownCompartment1)
   Genes: WP_017104457.1 or WP_065111026.1
   Note: Included by getKEGGModelForOrganism (using HMMs)

9. ATP:pyruvate,phosphate phosphotransferase (R00206)
   ATP + Orthophosphate + Pyruvate <-> Diphosphate + AMP + Phosphoenolpyruvate  (unknownCompartment1)
   Genes: WP_017106090.1
   Note: Included by getKEGGModelForOrganism (using HMMs)

10. ATP:oxaloacetate carboxy-lyase (transphosphorylating;phosphoenolpyruvate-forming) (R00341)
   ATP + Oxaloacetate <-> ADP + CO2 + Phosphoenolpyruvate  (unknownCompartment1)
   Genes: WP_017109214.1
   Note: Included by getKEGGModelForOrganism (using HMMs)

11. phosphate:oxaloacetate carboxy-lyase (adding phosphate;phosphoenolpyruvate-forming); (R00345)
   Orthophosphate + Oxaloacetate <-> H2O + CO2 + Phosphoenolpyruvate  (unknownCompartment1)
   Genes: WP_198592826.1
   Note: Included by getKEGGModelForOrganism (using HMMs)

12. NTP:pyruvate O2-phosphotransferase (R02320)
   Pyruvate + Nucleoside triphosphate <-> Phosphoenolpyruvate + NDP  (unknownCompartment1)
   Genes: WP_017104457.1 or WP_065111026.1
   Note: Included by getKEGGModelForOrganism (using HMMs)

13. pyruvaldehyde:NAD+ oxidoreductase; (R00203)
   H2O + NAD+ + Methylglyoxal <-> NADH + Pyruvate + H+  (unknownCompartment1)
   Genes: WP_102296976.1 or WP_102298609.1 or WP_102300153.1 or WP_004730413.1
   Note: Included by getKEGGModelForOrganism (using HMMs)

14. Pyruvate:oxygen 2-oxidoreductase (phosphorylating) (R00207)
   Oxygen + Orthophosphate + Pyruvate <-> CO2 + Hydrogen peroxide + Acetyl phosphate  (unknownCompartment1)
   Genes: WP_065105564.1 or WP_102281292.1 or WP_102296844.1
   Note: Included by getKEGGModelForOrganism (using HMMs)

15. acetyl-CoA:phosphate acetyltransferase (R00230)
   Orthophosphate + Acetyl-CoA <-> CoA + Acetyl phosphate  (unknownCompartment1)
   Genes: WP_102336583.1 or WP_017088569.1
   Note: Included by getKEGGModelForOrganism (using HMMs)

16. ATP:acetate phosphotransferase (R00315)
   ATP + Acetate <-> ADP + Acetyl phosphate  (unknownCompartment1)
   Genes: WP_017107306.1 or WP_102298611.1
   Note: Included by getKEGGModelForOrganism (using HMMs)

17. Acetyl-CoA:formate C-acetyltransferase (R00212)
   Acetyl-CoA + Formate <-> CoA + Pyruvate  (unknownCompartment1)
   Genes: WP_017107258.1
   Note: Included by getKEGGModelForOrganism (using HMMs)

18. (S)-Malate:NADP+ oxidoreductase(oxaloacetate-decarboxylating) (R00216)
   NADP+ + (S)-Malate <-> NADPH + CO2 + Pyruvate + H+  (unknownCompartment1)
   Genes: WP_017110915.1
   Note: Included by getKEGGModelForOrganism (using HMMs)

19. (R)-2-hydroxy-acid:acceptor 2-oxidoreductase (R00297)
   Acceptor + (R)-Lactate <-> Pyruvate + Reduced acceptor  (unknownCompartment1)
   Genes: WP_102297251.1 or WP_102299818.1
   Note: Included by getKEGGModelForOrganism (using HMMs)

20. Pyruvate:carbon-dioxide ligase (ADP-forming) (R00344)
   ATP + Pyruvate + HCO3- <-> ADP + Orthophosphate + Oxaloacetate  (unknownCompartment1)
   Genes: WP_017104594.1 or WP_102296172.1
   Note: Included by getKEGGModelForOrganism (using HMMs)

21. (S)-malate:NAD+ oxidoreductase (R00342)
   NAD+ + (S)-Malate <-> NADH + Oxaloacetate + H+  (unknownCompartment1)
   Genes: WP_010434414.1
   Note: Included by getKEGGModelForOrganism (using HMMs)

22. (R)-Lactate:NAD+ oxidoreductase (R00704)
   NAD+ + (R)-Lactate <-> NADH + Pyruvate + H+  (unknownCompartment1)
   Genes: WP_017081793.1
   Note: Included by getKEGGModelForOrganism (using HMMs)

23. pyruvate:ubiquinone oxidoreductase (R03145)
   H2O + Pyruvate + Ubiquinone <-> CO2 + Acetate + Ubiquinol  (unknownCompartment1)
   Genes: WP_065105564.1 or WP_102281292.1 or WP_102296844.1
   Note: Included by getKEGGModelForOrganism (using HMMs)

24. acetate:CoA ligase (ADP-forming) (R00229)
   ATP + CoA + Acetate <-> ADP + Orthophosphate + Acetyl-CoA  (unknownCompartment1)
   Genes: WP_102298689.1
   Note: Included by getKEGGModelForOrganism (using HMMs)

25. acetaldehyde:NAD+ oxidoreductase (CoA-acetylating) (R00228)
   NAD+ + CoA + Acetaldehyde <-> NADH + Acetyl-CoA + H+  (unknownCompartment1)
   Genes: WP_017105552.1
   Note: Included by getKEGGModelForOrganism (using HMMs)

26. acetyl adenylate:CoA acetyltransferase (R00236)
   CoA + Acetyl adenylate <-> AMP + Acetyl-CoA  (unknownCompartment1)
   Genes: WP_102299279.1
   Note: Included by getKEGGModelForOrganism (using HMMs)

27. acetyl-CoA:acetyl-CoA C-acetyltransferase (R00238)
   2 Acetyl-CoA <-> CoA + Acetoacetyl-CoA  (unknownCompartment1)
   Genes: WP_102299967.1 or WP_102296568.1 or WP_102278222.1
   Note: Included by getKEGGModelForOrganism (using HMMs)

28. acetyl-CoA:2-oxoglutarate C-acetyltransferase (thioester-hydrolysing, carboxymethyl forming) (R00271)
   H2O + Acetyl-CoA + 2-Oxoglutarate <-> CoA + (R)-2-Hydroxybutane-1,2,4-tricarboxylate  (unknownCompartment1)
   Genes: WP_102298543.1
   Note: Included by getKEGGModelForOrganism (using HMMs)

29. acetyl-CoA:glyoxylate C-acetyltransferase (thioester-hydrolysing, carboxymethyl-forming); (R00472)
   CoA + (S)-Malate <-> H2O + Acetyl-CoA + Glyoxylate  (unknownCompartment1)
   Genes: WP_102364529.1
   Note: Included by getKEGGModelForOrganism (using HMMs)

30. acetyl-CoA:carbon-dioxide ligase (ADP-forming) (R00742)
   ATP + Acetyl-CoA + HCO3- <-> ADP + Orthophosphate + Malonyl-CoA  (unknownCompartment1)
   Genes: WP_017104594.1 or WP_017107195.1 or WP_017106162.1 or WP_102299284.1
   Note: Included by getKEGGModelForOrganism (using HMMs)

31. acetyl-CoA:3-methyl-2-oxobutanoate C-acetyltransferase (thioester-hydrolysing, carboxymethyl-forming); (R01213)
   CoA + alpha-Isopropylmalate <-> H2O + Acetyl-CoA + 3-Methyl-2-oxobutanoic acid  (unknownCompartment1)
   Genes: WP_102298543.1
   Note: Included by getKEGGModelForOrganism (using HMMs)

32. ATP:acetate adenylyltransferase (R00316)
   ATP + Acetate <-> Diphosphate + Acetyl adenylate  (unknownCompartment1)
   Genes: WP_102299279.1
   Note: Included by getKEGGModelForOrganism (using HMMs)

33. (S)-lactate:oxygen 2-oxidoreductase (decarboxylating) (R00319)
   Oxygen + (S)-Lactate <-> H2O + CO2 + Acetate  (unknownCompartment1)
   Genes: WP_017083007.1
   Note: Included by getKEGGModelForOrganism (using HMMs)

34. Acetaldehyde:NAD+ oxidoreductase (R00710)
   H2O + NAD+ + Acetaldehyde <-> NADH + Acetate + H+  (unknownCompartment1)
   Genes: WP_102296976.1 or WP_102298609.1 or WP_102300153.1
   Note: Included by getKEGGModelForOrganism (using HMMs)

35. Acetaldehyde:NADP+ oxidoreductase (R00711)
   H2O + NADP+ + Acetaldehyde <-> NADPH + Acetate + H+  (unknownCompartment1)
   Genes: WP_102298609.1 or WP_102300352.1 or WP_102296964.1
   Note: Included by getKEGGModelForOrganism (using HMMs)

36. ethanol:cytochrome c oxidoreductase (R05198)
   2 Ferricytochrome c + Ethanol <-> 2 H+ + Acetaldehyde + 2 Ferrocytochrome c  (unknownCompartment1)
   Genes: WP_102297420.1
   Note: Included by getKEGGModelForOrganism (using HMMs)

37. ethanol:NAD+ oxidoreductase (R00754)
   NAD+ + Ethanol <-> NADH + H+ + Acetaldehyde  (unknownCompartment1)
   Genes: WP_017064961.1 or WP_102295583.1 or WP_004730216.1 or WP_009845589.1 or WP_017105552.1
   Note: Included by getKEGGModelForOrganism (using HMMs)

38. ethanol:quinone oxidoreductase (R09479)
   Ubiquinone + Ethanol <-> Acetaldehyde + Ubiquinol  (unknownCompartment1)
   Genes: WP_102294513.1
   Note: Included by getKEGGModelForOrganism (using HMMs)

39. (S)-malate hydro-lyase (fumarate-forming) (R01082)
   (S)-Malate <-> H2O + Fumarate  (unknownCompartment1)
   Genes: WP_009847029.1 or WP_102299271.1
   Note: Included by getKEGGModelForOrganism (using HMMs)

40. succinate:quinone oxidoreductase (R02164)
   Succinate + Quinone <-> Fumarate + Hydroquinone (C15603)  (unknownCompartment1)
   Genes: WP_017108682.1 or WP_009847320.1 or WP_009847917.1 or WP_004734215.1 or WP_017108667.1 or WP_009847918.1
   Note: Included by getKEGGModelForOrganism (using HMMs)

41. (S)-lactaldehyde:NAD+ oxidoreductase (R01446)
   H2O + NAD+ + (S)-Lactaldehyde <-> NADH + H+ + (S)-Lactate  (unknownCompartment1)
   Genes: WP_102296976.1 or WP_102298609.1 or WP_102300153.1 or WP_004730413.1 or WP_102295481.1
   Note: Included by getKEGGModelForOrganism (using HMMs)

42. (S)-malate carboxy-lyase (R11074)
   (S)-Malate <-> CO2 + (S)-Lactate  (unknownCompartment1)
   Genes: WP_017110915.1
   Note: Included by getKEGGModelForOrganism (using HMMs)

43. (R)-S-Lactoylglutathione hydrolase (R01736)
   H2O + (R)-S-Lactoylglutathione <-> Glutathione + (R)-Lactate  (unknownCompartment1)
   Genes: WP_004733386.1 or WP_017107201.1
   Note: Included by getKEGGModelForOrganism (using HMMs)

44. (R)-S-Lactoylglutathione methylglyoxal-lyase (isomerizing) (R02530)
   (R)-S-Lactoylglutathione <-> Glutathione + Methylglyoxal  (unknownCompartment1)
   Genes: WP_102296078.1 or WP_004734046.1
   Note: Included by getKEGGModelForOrganism (using HMMs)

45. (R)-Lactaldehyde:NAD+ oxidoreductase (R02527)
   NAD+ + (R)-Lactaldehyde <-> NADH + H+ + Methylglyoxal  (unknownCompartment1)
   Genes: WP_102299291.1
   Note: Included by getKEGGModelForOrganism (using HMMs)

46. enzyme N6-(dihydrolipoyl)lysine:NAD+ oxidoreductase (R07618)
   NAD+ + Enzyme N6-(dihydrolipoyl)lysine <-> NADH + H+ + Enzyme N6-(lipoyl)lysine  (unknownCompartment1)
   Genes: WP_017106891.1
   Note: Included by getKEGGModelForOrganism (using HMMs)